Gut microbiome atlas model msp_0230: Exchange and demand reactions
Organism: Alistipes inops == Tidjanibacter massiliensis (metagenomic species pangenome msp_0230)
130 reactions.

Boundary reactions, boundary, both ways: Cl-; Cu2+; Mg; Ca2+; H2O; H2; Fe2+; fe3; L-Alanine; L-Arginine; L-Asparagine; L-Aspartate; L-Cysteine; L-Glutamate; L-Glutamine; L-Histidine; L-Isoleucine; L-Leucine; L-Lysine; L-Methionine; L-Phenylalanine; L-Threonine; L-Tryptophan; L-Tyrosine; L-Valine; Glycine; L-Proline; Mn2+; Co2+; Folate; H+; Zn2+; L-Serine.
Boundary reactions, boundary, closed by default: Sulfate; NH3; O2; H2S; Amylotriose; BIOT; Cytidine; Cytosine; D-Alanine; Deoxyguanosine; Deoxyinosine; Deoxyuridine; D-Serine; Glycerol; GSH; Guanine; Homocysteine; L-Inositol; Ornithine; PPi; XAN; 5'-Deoxyadenosine; BET; Calomide; Carnosine; Cbl; Cys-Gly; Glycolaldehyde; Maltohexaose; Methanol; Putrescine; Sorbitol; Spermidine; Taurine; Thiamin; Adenine; Nicotinamide; 4-Hydroxybenzoate; D-Glutamate; N-Acetyl-D-mannosamine; Siroheme; Menaquinone 7; 2-Demethylmenaquinone 8; Menaquinone 8; Ubiquinone-8; ABEE; Neu5Ac; Nicotinamide ribonucleotide; 1,2-Diacyl-sn-glycerol dioctadecanoyl; L-Fucose; Arabinan; Amylose; Melitose; H2O2; Sulfite.
Boundary reactions, boundary, leaves the system: Biomass; Butyrate; D-Lactate; Ethanol; Formate; Propionate; CO2; Acetate; Succinate; (S,S)-2,3-Butanediol; Acetaldehyde; Choline; Acetoacetate; N-Acetyl-D-glucosamine; Fumarate; indol; Isovaleric acid.
Boundary reactions, boundary, enters the system: Phosphate; D-Glucose; Adenosine; AMP; Deoxyadenosine; Deoxycytidine; D-Ribose; Heme; HYXN; Inosine; LACT; L-Arabinose; Maltose; Niacin; Pyridoxal; Riboflavin; Sucrose; Thymidine; Uracil; Uridine; PAN; D-Fructose; D-Mannose; beta D-Galactose; Starch.